One subsystem of Model Exported from COBRA Toolbox (Chao-NNU/Pan-genome-sacle-metabolic-model-of-Aspergillus), a genome-scale metabolic model of Aspergillus fumigatus: 390 reactions and 11 genes (part 1 of 2).
The model file names no subsystems; reactions are grouped by the subsystem or pathway that their identifiers have in BiGG, VMH, KEGG or MetaCyc, so a group may be only a fragment of its pathway.

1. sn-glycerol 3-phosphate:ubiquinone oxidoreductase (1.1.5.3)
   sn-glycerol 3-phosphate(2-) [cytosol] + ubiquinone-6 [mitochondrion] → glycerone phosphate [cytosol] + ubiquinol-6 [mitochondrion]
   Genes: KEY83943.1

2. (S)-dihydroorotate:quinone oxidoreductase (1.3.5.2)
   (S)-dihydroorotate [cytosol] + ubiquinone-6 [mitochondrion] → orotate [cytosol] + ubiquinol-6 [mitochondrion]
   Genes: KEY82914.1

3. Orotate export_1_0_0_0_0_1_0_0_0_0_1_0_0_0_0_1_0_0_0_0_1_0_0_0_0
   H+ [cytosol] + orotate [cytosol] ⇌ H+ [extracellular] + orotate [extracellular]

4. NADH:ubiquinone oxidoreductase (1.6.5.2|1.6.5.9|1.6.5.11 )
   H+ [cytosol] + NADH(2-) [cytosol] + ubiquinone-6 [mitochondrion] → NAD(1-) [cytosol] + ubiquinol-6 [mitochondrion]
   Genes: KEY79590.1

5. artificial
   0.026 cardiolipin 1 g (monounsaturated) [mitochondrion] + 0.0145 phosphatidate 1 g (monounsaturated) [cytosol] + 0.3946 Phosphocholine 1 g (monounsaturated) [cytosol] + 0.3372 phosphatidylethanolamine 1 g (monounsaturated) [cytosol] + 0.0425 phosphoserine 1 g (monounsaturated) [cytosol] + 0.1853 1-phosphatidyl-1D-myo-inositol 1 gram (monounsaturated) [cytosol] → phospholipid 1 g [cytosol]

6. ash 1 g export
   ash 1 g [extracellular] → ash 1 g [cytosol]

7. butanoate transport
   butyrate [cytosol] ⇌ butyrate [mitochondrion]

8. L-carnitine/O-acetyl-L-carnitine transport
   O-acetyl-L-carnitine [peroxisome] + L-carnitine [mitochondrion] ⇌ O-acetyl-L-carnitine [mitochondrion] + L-carnitine [peroxisome]

9. L-carnitine/O-acetyl-L-carnitine transport_1_1_1_1_1_0_0_0_0_0_1_1_1_1_1_1_1_1_1_1_0_0_0_0_0
   O-acetyl-L-carnitine [cytosol] + L-carnitine [mitochondrion] ⇌ O-acetyl-L-carnitine [mitochondrion] + L-carnitine [cytosol]

10. L-carnitine/O-acetyl-L-carnitine transport
   O-acetyl-L-carnitine [peroxisome] + L-carnitine [cytosol] ⇌ O-acetyl-L-carnitine [cytosol] + L-carnitine [peroxisome]

11. L-carnitine/O-propanoylcarnitine transport
   L-carnitine [mitochondrion] + O-propanoylcarnitine [cytosol] ⇌ L-carnitine [cytosol] + O-propanoylcarnitine [mitochondrion]

12. hydrogencarbonate transport_1_1_1_1_1_0_0_0_0_0_0_0_0_0_0_0_0_0_0_0_0_0_0_0_0
   hydrogencarbonate [nucleus] ⇌ hydrogencarbonate [cytosol]

13. (R)-lactate transport
   (R)-lactate [cytosol] ⇌ (R)-lactate [peroxisome]

14. decanoate export
   decanoate [cytosol] ⇌ decanoate [extracellular]

15. dodecanoate transport
   dodecanoate [cytosol] ⇌ dodecanoate [peroxisome]

16. (9Z.12Z.15Z)-alpha-linolenoyl-CoA export
   (9Z,12Z,15Z)-alpha-linolenate [cytosol] ⇌ (9Z,12Z,15Z)-alpha-linolenate [extracellular]

17. hexacosanoyl-CoA transport
   hexacosanoyl-CoA [cytosol] ⇌ hexacosanoyl-CoA [endoplasmic reticulum]

18. stearoyl-CoA(4-) transport
   stearoyl-CoA(4-) [cytosol] ⇌ stearoyl-CoA(4-) [endoplasmic reticulum]

19. malonyl-CoA transport
   malonyl-CoA(5-) [cytosol] ⇌ malonyl-CoA(5-) [endoplasmic reticulum]

20. dethiobiotin(1-) transport
   dethiobiotin(1-) [cytosol] ⇌ dethiobiotin(1-) [mitochondrion]

21. 5'-deoxyadenosine transport
   5'-deoxyadenosine [cytosol] ⇌ 5'-deoxyadenosine [mitochondrion]

22. L-methionine zwitterion transport
   L-methionine zwitterion [cytosol] ⇌ L-methionine zwitterion [mitochondrion]

23. S-adenosyl-4-methylthio-2-oxobutanoate export
   S-adenosyl-4-methylthio-2-oxobutanoate [cytosol] ⇌ S-adenosyl-4-methylthio-2-oxobutanoate [extracellular]

24. 9xi-episterol transport
   9xi-episterol [lipid particle] ⇌ 9xi-episterol [cytosol]

25. 9xi-episteroll transport
   9xi-episterol [cytosol] ⇌ 9xi-episterol [endoplasmic reticulum]

26. ergosterol transport
   ergosterol [lipid particle] ⇌ ergosterol [cytosol]

27. ergosterol transport
   ergosterol [cytosol] ⇌ ergosterol [endoplasmic reticulum]

28. Ergosterol export_1_1_1_0_1_1_1_1_0_1_1_1_1_0_1_1_1_1_0_1_1_1_1_0_1
   ergosterol [extracellular] ⇌ ergosterol [cytosol]

29. Lanosterol transport
   lanosterol [lipid particle] ⇌ lanosterol [cytosol]

30. Lanosterol export_1_1_1_1_0_1_1_1_1_0_1_1_1_1_0_1_1_1_1_0_1_1_1_1_0
   lanosterol [extracellular] ⇌ lanosterol [cytosol]

31. lanosterol transport_0_0_0_0_0
   lanosterol [cytosol] ⇌ lanosterol [endoplasmic reticulum]

32. fecosterol transport
   fecosterol [lipid particle] ⇌ fecosterol [cytosol]

33. fecosterol transport
   fecosterol [cytosol] ⇌ fecosterol [endoplasmic reticulum]

34. fecosterol export
   fecosterol [extracellular] ⇌ fecosterol [cytosol]

35. zymosterol ester transport
   zymosterol ester [lipid particle] ⇌ zymosterol ester [cytosol]

36. zymosterol ester transport
   zymosterol ester [cytosol] ⇌ zymosterol ester [endoplasmic reticulum]

37. ergosterol ester transport
   ergosteryl ester [lipid particle] ⇌ ergosterol ester [cytosol]

38. ergosterol ester transport
   ergosterol ester [cytosol] ⇌ ergosteryl ester [endoplasmic reticulum]

39. episterol ester transport
   episterol ester [lipid particle] ⇌ episterol ester [cytosol]

40. episterol ester transport
   episterol ester [cytosol] ⇌ episterol ester [endoplasmic reticulum]

41. fecosterol ester transport
   fecosterol ester [lipid particle] ⇌ fecosterol ester [cytosol]

42. fecosterol ester transport
   fecosterol ester [cytosol] ⇌ fecosterol ester [endoplasmic reticulum]

43. fecosterol ester export_0_0_1_0_0_0_0_1_0_0_0_0_1_0_0_0_0_1_0_0_0_0_1_0_0
   fecosterol ester [extracellular] ⇌ fecosterol ester [cytosol]

44. lanosterol ester transport
   lanosteryl ester [lipid particle] ⇌ lanosterol ester [cytosol]

45. lanosterol ester transport
   lanosterol ester [cytosol] ⇌ lanosteryl ester [endoplasmic reticulum]

46. siroheme export
   siroheme(8-) [cytosol] ⇌ siroheme(8-) [extracellular]

47. ferricytochrome c transport
   ferricytochrome c [cytosol] ⇌ ferricytochrome c [mitochondrion]

48. L-lactate dehydrogenase (cytochrome) (1.1.2.3)
   2 ferricytochrome c [mitochondrion] + (S)-lactate [cytosol] → 2 ferrocytochrome c [mitochondrion] + 2 H+ [cytosol] + pyruvate [cytosol]
   Genes: KEY79150.1 or KEY77684.1

49. ferrocytochrome c transport
   ferrocytochrome c [cytosol] ⇌ ferrocytochrome c [mitochondrion]

50. Pyruvate transport
   H+ [cytosol] + pyruvate [cytosol] ⇌ H+ [mitochondrion] + pyruvate [mitochondrion]

51. Pyruvate transport
   H+ [cytosol] + pyruvate [cytosol] ⇌ H+ [peroxisome] + pyruvate [peroxisome]

52. Pyruvate export
   H+ [cytosol] + pyruvate [cytosol] ⇌ H+ [extracellular] + pyruvate [extracellular]

53. D-lactate dehydrogenase (cytochrome) (1.1.2.4)
   2 ferricytochrome c [mitochondrion] + (R)-lactate [cytosol] → 2 ferrocytochrome c [mitochondrion] + 2 H+ [cytosol] + pyruvate [cytosol]
   Genes: KEY82215.1

54. octanoate export
   octanoate [cytosol] ⇌ octanoate [extracellular]

55. dihydrofolate(2-) transport
   dihydrofolate(2-) [cytosol] ⇌ dihydrofolate(2-) [mitochondrion]

56. pseudouridine export
   pseudouridine [cytosol] ⇌ pseudouridine [extracellular]

57. guaiacol export
   guaiacol [cytosol] ⇌ guaiacol [extracellular]

58. putrescine export
   putrescine [cytosol] ⇌ putrescine [extracellular]

59. fatty acid transport
   fatty acid [lipid particle] ⇌ fatty acid [cytosol]

60. acyl-CoA transport
   acyl-CoA [cytosol] ⇌ acyl-CoA [endoplasmic reticulum]

61. oxaloacetate(2-) transport
   oxaloacetate(2-) [cytosol] ⇌ oxaloacetate(2-) [peroxisome]

62. ceramide C (C26) export
   ceramide D (C26) [cytosol] ⇌ ceramide D (C26) [extracellular]

63. 10-formyltetrahydrofolate(2-) transport
   10-formyltetrahydrofolate(2-) [mitochondrion] ⇌ 10-formyltetrahydrofolate(2-) [cytosol]

64. meso-butane-2.3-diol export
   meso-butane-2,3-diol [cytosol] ⇌ meso-butane-2,3-diol [extracellular]

65. 2-dehydropantoate transport
   2-dehydropantoate [cytosol] ⇌ 2-dehydropantoate [mitochondrion]

66. 2-Oxobutanoate export
   2-oxobutanoate [cytosol] ⇌ 2-oxobutanoate [extracellular]

67. 2-oxoadipate(2-) transport
   2-oxoadipate(2-) [mitochondrion] → 2-oxoadipate(2-) [cytosol]

68. 2-oxoglutarate(2-)/2-oxoadipate(2-) transport
   2-oxoadipate(2-) [mitochondrion] + 2-oxoglutarate [cytosol] ⇌ 2-oxoadipate(2-) [cytosol] + 2-oxoglutarate [mitochondrion]

69. 2-oxoglutarate(2-)/(S)-malate(2-) transport
   2-oxoglutarate [cytosol] + (S)-malate [mitochondrion] ⇌ 2-oxoglutarate [mitochondrion] + (S)-malate [cytosol]

70. (S)-malate(2-)/citrate(3-) transport
   citrate(3-) [cytosol] + (S)-malate [mitochondrion] ⇌ citrate(3-) [mitochondrion] + (S)-malate [cytosol]

71. 2-oxoglutarate(2-) transport
   2-oxoglutarate [cytosol] + citrate(3-) [mitochondrion] → 2-oxoglutarate [mitochondrion] + citrate(3-) [cytosol]

72. citrate/isocitric acid transport
   citrate(3-) [cytosol] + isocitric acid [mitochondrion] ⇌ citrate(3-) [mitochondrion] + isocitric acid [cytosol]

73. citrate/isocitric acid transport
   citrate(3-) [cytosol] + isocitric acid [peroxisome] ⇌ citrate(3-) [peroxisome] + isocitric acid [cytosol]

74. isocitric acid export
   H+ [extracellular] + isocitric acid [extracellular] ⇌ H+ [cytosol] + isocitric acid [cytosol]

75. isocitric acid transport_0_0_0_1_0_0_0_0_1_0_1_1_1_1_1_1_1_1_1_1_0_0_0_1_0
   isocitric acid [cytosol] ⇌ isocitric acid [peroxisome]

76. citrate(3-) export_1_1_0_0_0_1_1_0_0_0_1_1_0_0_0_1_1_0_0_0_1_1_0_0_0
   citrate(3-) [extracellular] + H+ [extracellular] ⇌ citrate(3-) [cytosol] + H+ [cytosol]

77. (S)-malate(2-) transport
   (S)-malate [cytosol] + succinate(2-) [mitochondrion] ⇌ (S)-malate [mitochondrion] + succinate(2-) [cytosol]

78. succinate(2-) transport (1.3.99.1)
   fumarate(2-) [mitochondrion] + succinate(2-) [cytosol] ⇌ fumarate(2-) [cytosol] + succinate(2-) [mitochondrion]

79. fumarate(2-) export
   fumarate(2-) [extracellular] + 2 H+ [extracellular] ⇌ fumarate(2-) [cytosol] + 2 H+ [cytosol]

80. succinate(2-) export
   2 H+ [extracellular] + succinate(2-) [extracellular] ⇌ 2 H+ [cytosol] + succinate(2-) [cytosol]

81. (S)-malate(2-) transport_1_1_1_1_1_1_1_1_1_1_1_0_0_0_0_1_0_0_0_0
   (S)-malate [cytosol] + hydrogenphosphate [mitochondrion] → (S)-malate [mitochondrion] + hydrogenphosphate [cytosol]

82. (S)-malate export_0_1_0_0_0_0_1_0_0_0_0_1_0_0_0_0_1_0_0_0_0_1_0_0_0
   (S)-malate [cytosol] → (S)-malate [extracellular]

83. 3-Methyl-2-oxobutanoate transport
   3-methyl-2-oxobutanoate [mitochondrion] → 3-methyl-2-oxobutanoate [cytosol]

84. 4-Hydroxybenzoate transport
   4-hydroxybenzoate [cytosol] ⇌ 4-hydroxybenzoate [mitochondrion]

85. (4-hydroxyphenyl)acetaldehyde export
   (4-hydroxyphenyl)acetaldehyde [cytosol] ⇌ (4-hydroxyphenyl)acetaldehyde [extracellular]

86. 5S.8R-DiHODE export
   5S,8R-DiHODE [cytosol] ⇌ 5S,8R-DiHODE [extracellular]

87. 5-amino-4-oxopentanoate transport
   5-amino-4-oxopentanoate [cytosol] ⇌ 5-amino-4-oxopentanoate [mitochondrion]

88. Acetaldehyde export
   acetaldehyde [cytosol] ⇌ acetaldehyde [extracellular]

89. N-Acetyl-D-glucosamine export
   N-acetyl-D-glucosamine [extracellular] ⇌ N-acetyl-D-glucosamine [cytosol]

90. S-adenosyl-L-homocysteine zwitterion transport
   S-adenosyl-L-homocysteine zwitterion [cytosol] ⇌ S-adenosyl-L-homocysteine zwitterion [mitochondrion]

91. (R.R)-butane-2.3-diol export
   (R,R)-butane-2,3-diol [cytosol] ⇌ (R,R)-butane-2,3-diol [extracellular]

92. carbon dioxide export
   carbon dioxide [extracellular] ⇌ carbon dioxide [cytosol]

93. carbon dioxide transport
   carbon dioxide [cytosol] ⇌ carbon dioxide [mitochondrion]

94. carbon dioxide transport_1_1_1_1_1_0_0_0_0_0_0_0_0_0_0_0_0_0_0_0_0_0_0_0_0
   carbon dioxide [nucleus] ⇌ carbon dioxide [cytosol]

95. carbon dioxide transport
   carbon dioxide [cytosol] ⇌ carbon dioxide [endoplasmic reticulum]

96. carbon dioxide transport
   carbon dioxide [cytosol] ⇌ carbon dioxide [peroxisome]

97. coenzyme A(4-) transport
   coenzyme A(4-) [cytosol] ⇌ coenzyme A(4-) [endoplasmic reticulum]

98. coenzyme A(4-) transport
   coenzyme A(4-) [cytosol] ⇌ coenzyme A(4-) [peroxisome]

99. CMP(2-) transport
   CMP(2-) [mitochondrion] + CTP(4-) [cytosol] + 2 H+ [cytosol] → CMP(2-) [cytosol] + CTP(4-) [mitochondrion] + 2 H+ [mitochondrion]

100. CMP(2-) export
   CMP(2-) [extracellular] + H+ [extracellular] ⇌ CMP(2-) [cytosol] + H+ [cytosol]

101. ethylene glycol export
   ethylene glycol [extracellular] ⇌ ethylene glycol [cytosol]

102. Ethanol export
   ethanol [cytosol] ⇌ ethanol [extracellular]

103. iron(2+) export
   iron(2+) [extracellular] + 2 H+ [extracellular] ⇌ iron(2+) [cytosol] + 2 H+ [cytosol]

104. iron(2+) transport
   iron(2+) [cytosol] ⇌ iron(2+) [mitochondrion]

105. Formate transport
   formate [mitochondrion] ⇌ formate [cytosol]

106. Formate export_1_1_1_1_0_1_1_1_1_0_1_1_1_1_0_1_1_1_1_0_1_1_1_1_0
   formate [extracellular] ⇌ formate [cytosol]

107. 2-trans.6-trans-farnesyl diphosphate(3-) transport
   2-trans,6-trans-farnesyl diphosphate(3-) [cytosol] ⇌ 2-trans,6-trans-farnesyl diphosphate(3-) [mitochondrion]

108. 2-trans.6-trans-farnesyl diphosphate(3-) transport
   2-trans,6-trans-farnesyl diphosphate(3-) [cytosol] ⇌ 2-trans,6-trans-farnesyl diphosphate(3-) [endoplasmic reticulum]

109. D-Fructose export
   D-fructose [extracellular] ⇌ D-fructose [cytosol]

110. D-Fructose export
   D-fructose [extracellular] + H+ [extracellular] ⇌ D-fructose [cytosol] + H+ [cytosol]

111. Glycolaldehyde export
   glycolaldehyde [extracellular] ⇌ glycolaldehyde [cytosol]

112. D-glucose export
   alpha-D-glucose [extracellular] ⇌ alpha-D-glucose [cytosol]

113. D-glucopyranuronate export
   D-glucopyranuronate [extracellular] ⇌ D-glucopyranuronate [cytosol]

114. Glyoxylate transport
   glyoxylate [cytosol] ⇌ glyoxylate [mitochondrion]

115. Glyoxylate transport
   glyoxylate [cytosol] ⇌ glyoxylate [peroxisome]

116. Glycine betaine export
   glycine betaine [extracellular] + H+ [extracellular] ⇌ glycine betaine [cytosol] + H+ [cytosol]

117. sn-glycerol 3-phosphate(2-) transport
   sn-glycerol 3-phosphate(2-) [cytosol] → sn-glycerol 3-phosphate(2-) [mitochondrion]

118. Reduced glutathione export
   reduced glutathione [extracellular] ⇌ reduced glutathione [cytosol]

119. glutathione transport
   oxidized glutathione [cytosol] + 2 reduced glutathione [mitochondrion] ⇌ oxidized glutathione [mitochondrion] + 2 reduced glutathione [cytosol]

120. water export
   water [extracellular] ⇌ water [cytosol]

121. water transport
   water [lipid particle] ⇌ water [cytosol]

122. water transport
   water [cytosol] ⇌ water [mitochondrion]

123. water transport_1_1_1_1_1_0_0_0_0_0_0_0_0_0_0_0_0_0_0_0_0_0_0_0_0
   water [nucleus] ⇌ water [cytosol]

124. water transport
   water [cytosol] ⇌ water [endoplasmic reticulum]

125. water transport
   water [peroxisome] ⇌ water [cytosol]

126. Hydrogen sulfide transport
   hydrogen sulfide [cytosol] ⇌ hydrogen sulfide [mitochondrion]

127. (2R)-homocitrate(3-) transport
   (2R)-homocitrate(3-) [cytosol] → (2R)-homocitrate(3-) [mitochondrion]

128. hexanoate export
   H+ [cytosol] + hexanoate [cytosol] ⇌ H+ [extracellular] + hexanoate [extracellular]

129. 3-(indol-3-yl)pyruvate export
   3-(indol-3-yl)pyruvate [extracellular] ⇌ 3-(indol-3-yl)pyruvate [cytosol]

130. Inosine export
   H+ [extracellular] + inosine [extracellular] ⇌ H+ [cytosol] + inosine [cytosol]

131. isopentenyl diphosphate(3-) transport
   isopentenyl diphosphate [cytosol] ⇌ isopentenyl diphosphate [mitochondrion]

132. D-Mannose export
   D-mannose [extracellular] ⇌ D-mannose [cytosol]

133. D-Mannose export
   H+ [extracellular] + D-mannose [extracellular] ⇌ H+ [cytosol] + D-mannose [cytosol]

134. Methanol export
   methanol [extracellular] ⇌ methanol [cytosol]

135. Ammonium export
   ammonium [extracellular] ⇌ ammonium [cytosol]

136. Ammonium transport
   ammonium [cytosol] ⇌ ammonium [mitochondrion]

137. dioxygen export
   dioxygen [extracellular] ⇌ dioxygen [cytosol]

138. dioxygen transport
   dioxygen [cytosol] ⇌ dioxygen [mitochondrion]

139. dioxygen transport
   dioxygen [cytosol] ⇌ dioxygen [endoplasmic reticulum]

140. methylsterol monooxygenase (1.14.18.9)
   4alpha-hydroxymethyl-5alpha-cholesta-8,24-dien-3beta-ol [endoplasmic reticulum] + 2 ferrocytochrome b5 [cytosol] + 2 H+ [endoplasmic reticulum] + dioxygen [endoplasmic reticulum] → 4alpha-formyl-5alpha-cholesta-8,24-dien-3beta-ol [endoplasmic reticulum] + 2 ferricytochrome b5 [cytosol] + 2 water [endoplasmic reticulum]
   Genes: KEY81140.1

141. methylsterol monooxygenase (1.14.18.9)
   4alpha-formyl-5alpha-cholesta-8,24-dien-3beta-ol [endoplasmic reticulum] + 2 ferrocytochrome b5 [cytosol] + H+ [endoplasmic reticulum] + dioxygen [endoplasmic reticulum] → 2 ferricytochrome b5 [cytosol] + water [endoplasmic reticulum] + 4alpha-carboxy-5alpha-cholesta-8,24-dien-3beta-ol [endoplasmic reticulum]
   Genes: KEY81140.1

142. methylsterol monooxygenase (1.14.18.9)
   4alpha-methylzymosterol [endoplasmic reticulum] + 2 ferrocytochrome b5 [cytosol] + 2 H+ [endoplasmic reticulum] + dioxygen [endoplasmic reticulum] → 4alpha-hydroxymethyl-5alpha-cholesta-8,24-dien-3beta-ol [endoplasmic reticulum] + 2 ferricytochrome b5 [cytosol] + water [endoplasmic reticulum]
   Genes: KEY81140.1

143. methylsterol monooxygenase (1.14.18.9)
   14-demethyllanosterol [endoplasmic reticulum] + 2 ferrocytochrome b5 [cytosol] + 2 H+ [endoplasmic reticulum] + dioxygen [endoplasmic reticulum] → 4alpha-hydroxymethyl-4beta-methyl-5alpha-cholesta-8,24-dien-3beta-ol [endoplasmic reticulum] + 2 ferricytochrome b5 [cytosol] + water [endoplasmic reticulum]
   Genes: KEY81140.1

144. methylsterol monooxygenase (1.14.18.9)
   4alpha-hydroxymethyl-4beta-methyl-5alpha-cholesta-8,24-dien-3beta-ol [endoplasmic reticulum] + 2 ferrocytochrome b5 [cytosol] + 2 H+ [endoplasmic reticulum] + dioxygen [endoplasmic reticulum] → 4alpha-formyl-4beta-methyl-5alpha-cholesta-8,24-dien-3beta-ol [endoplasmic reticulum] + 2 ferricytochrome b5 [cytosol] + 2 water [endoplasmic reticulum]
   Genes: KEY81140.1

145. methylsterol monooxygenase (1.14.18.9)
   4alpha-formyl-4beta-methyl-5alpha-cholesta-8,24-dien-3beta-ol [endoplasmic reticulum] + 2 ferrocytochrome b5 [cytosol] + H+ [endoplasmic reticulum] + dioxygen [endoplasmic reticulum] → 4beta-methylzymosterol-4alpha-carboxylate [endoplasmic reticulum] + 2 ferricytochrome b5 [cytosol] + water [endoplasmic reticulum]
   Genes: KEY81140.1

146. dioxygen transport
   dioxygen [cytosol] ⇌ dioxygen [peroxisome]

147. oxaloacetate(2-) transport
   H+ [cytosol] + oxaloacetate(2-) [cytosol] ⇌ H+ [mitochondrion] + oxaloacetate(2-) [mitochondrion]

148. L-ornithinium(1+) transport
   H+ [cytosol] + L-ornithinium(1+) [mitochondrion] ⇌ H+ [mitochondrion] + L-ornithinium(1+) [cytosol]

149. L-ornithinium(1+) export
   H+ [extracellular] + L-ornithinium(1+) [extracellular] ⇌ H+ [cytosol] + L-ornithinium(1+) [cytosol]

150. Phenylacetaldehyde export
   phenylacetaldehyde [cytosol] ⇌ phenylacetaldehyde [extracellular]

151. D-pantetheine 4'-phosphate(2-) transport
   D-pantetheine 4'-phosphate(2-) [cytosol] ⇌ D-pantetheine 4'-phosphate(2-) [mitochondrion]

152. adenosine 3'.5'-bismonophosphate(4-) export
   adenosine 3',5'-bismonophosphate(4-) [extracellular] ⇌ adenosine 3',5'-bismonophosphate(4-) [cytosol]

153. adenosine 3'.5'-bismonophosphate(4-) transport
   adenosine 3',5'-bismonophosphate(4-) [cytosol] ⇌ adenosine 3',5'-bismonophosphate(4-) [mitochondrion]

154. phosphatidate(2-) transport
   phosphatidate [cytosol] ⇌ phosphatidate [mitochondrion]

155. tetrahydropteroyltri-L-glutamate(4-) transport
   tetrahydropteroyltri-L-glutamate(4-) [cytosol] ⇌ tetrahydropteroyltri-L-glutamate(4-) [extracellular]

156. phosphatidylethanolamine zwitterion transport
   phosphatidylethanolamine zwitterion [cytosol] ⇌ phosphatidylethanolamine zwitterion [mitochondrion]

157. hydrogenphosphate export
   H+ [extracellular] + hydrogenphosphate [extracellular] ⇌ H+ [cytosol] + hydrogenphosphate [cytosol]

158. hydrogenphosphate transport
   H+ [cytosol] + hydrogenphosphate [cytosol] ⇌ H+ [mitochondrion] + hydrogenphosphate [mitochondrion]

159. hydrogenphosphate transport
   H+ [cytosol] + hydrogenphosphate [cytosol] ⇌ H+ [endoplasmic reticulum] + hydrogenphosphate [endoplasmic reticulum]

160. propionate export
   H+ [extracellular] + propionate [cytosol] ⇌ H+ [cytosol] + propionate [extracellular]

161. propionate export
   propionate [cytosol] ⇌ propionate [extracellular]

162. protoporphyrinogen(2-) transport
   protoporphyrinogen(2-) [cytosol] ⇌ protoporphyrinogen(2-) [mitochondrion]

163. D-ribitol export
   D-ribitol [extracellular] ⇌ D-ribitol [cytosol]

164. D-ribitol export
   H+ [extracellular] + D-ribitol [extracellular] ⇌ H+ [cytosol] + D-ribitol [cytosol]

165. NADP(3-) transport
   NADP(3-) [cytosol] ⇌ NADP(3-) [endoplasmic reticulum]

166. NADPH(4-) transport
   NADPH(4-) [cytosol] ⇌ NADPH(4-) [endoplasmic reticulum]

167. riboflavin(1-) export
   H+ [extracellular] + riboflavin(1-) [extracellular] ⇌ H+ [cytosol] + riboflavin(1-) [cytosol]

168. D-sorbitol export
   D-sorbitol [extracellular] ⇌ D-sorbitol [cytosol]

169. D-sorbitol export
   H+ [extracellular] + D-sorbitol [extracellular] ⇌ H+ [cytosol] + D-sorbitol [cytosol]

170. Sulfate export
   sulfate [extracellular] ⇌ sulfate [cytosol]

171. L-sorbopyranose export
   L-sorbopyranose [extracellular] ⇌ L-sorbopyranose [cytosol]

172. L-sorbopyranose export
   H+ [extracellular] + L-sorbopyranose [extracellular] ⇌ H+ [cytosol] + L-sorbopyranose [cytosol]

173. succinicate semialdehyde(1-) export
   succinicate semialdehyde(1-) [extracellular] ⇌ succinicate semialdehyde(1-) [cytosol]

174. succinicate semialdehyde(1-) transport
   succinicate semialdehyde(1-) [cytosol] ⇌ succinicate semialdehyde(1-) [mitochondrion]

175. hydrogen export
   H+ [cytosol] ⇌ H+ [extracellular]

176. hydrogen transport_1_1_1_1_1_0_0_0_0_0_0_0_0_0_0_0_0_0_0_0_0_0_0_0_0
   H+ [nucleus] ⇌ H+ [cytosol]

177. hydrogen transport
   H+ [cytosol] ⇌ H+ [endoplasmic reticulum]

178. hydrogen transport
   H+ [cytosol] ⇌ H+ [peroxisome]

179. (6S)-5.6.7.8-tetrahydrofolate(2-) transport
   (6S)-5,6,7,8-tetrahydrofolate [cytosol] ⇌ (6S)-5,6,7,8-tetrahydrofolate [mitochondrion]

180. alpha.alpha-trehalose export
   H+ [extracellular] + alpha,alpha-trehalose [extracellular] ⇌ H+ [cytosol] + alpha,alpha-trehalose [cytosol]

181. alpha.alpha-trehalose export
   alpha,alpha-trehalose [extracellular] ⇌ alpha,alpha-trehalose [cytosol]

182. UTP(4-) transport
   2 H+ [cytosol] + UMP(2-) [mitochondrion] + UTP(4-) [cytosol] ⇌ 2 H+ [mitochondrion] + UMP(2-) [cytosol] + UTP(4-) [mitochondrion]

183. UMP(2-) export
   H+ [extracellular] + UMP(2-) [extracellular] ⇌ H+ [cytosol] + UMP(2-) [cytosol]

184. Xanthosine export
   H+ [extracellular] + xanthosine [extracellular] ⇌ H+ [cytosol] + xanthosine [cytosol]

185. zymosterol transport
   zymosterol [lipid particle] ⇌ zymosterol [cytosol]

186. zymosterol transport
   zymosterol [endoplasmic reticulum] ⇌ zymosterol [cytosol]

187. zymosterol export_0_1_1_1_0_0_1_1_1_0_0_1_1_1_0_0_1_1_1_0_0_1_1_1_0
   zymosterol [extracellular] ⇌ zymosterol [cytosol]

188. 2-Deoxy-D-ribose 5-phosphate export
   2-deoxy-D-ribose 5-phosphate [cytosol] → 2-deoxy-D-ribose 5-phosphate [extracellular]

189. 2-dehydro-D-gluconate export
   2-dehydro-D-gluconate [cytosol] → 2-dehydro-D-gluconate [extracellular]

190. diphosphate(3-) transport
   diphosphate(3-) [peroxisome] ⇌ diphosphate(3-) [cytosol]

191. diphosphate(3-) export
   diphosphate(3-) [cytosol] → diphosphate(3-) [extracellular]

192. hexadecanal export
   hexadecanal [cytosol] → hexadecanal [extracellular]

193. 14-demethyllanosterol transport
   14-demethyllanosterol [endoplasmic reticulum] ⇌ 14-demethyllanosterol [cytosol]

194. N-acetyl-L-glutamate(2-) transport
   N-acetyl-L-glutamate(2-) [mitochondrion] → N-acetyl-L-glutamate(2-) [cytosol]

195. N-acetyl-L-glutamate(2-) export
   N-acetyl-L-glutamate(2-) [cytosol] → N-acetyl-L-glutamate(2-) [extracellular]

196. cholesterol ester transport
   cholesterol ester [lipid particle] ⇌ cholesterol ester [cytosol]

197. Cholesterol ester export
   cholesterol ester [cytosol] ⇌ cholesterol ester [extracellular]

Subsystem: Transport